One subsystem of SRR9274667.asm1 (Gibbons-Lab/2021_microbiome_course_data), a genome-scale metabolic model of an organism or community that the file does not name: 6 reactions and 3 genes.
The model file names no subsystems; reactions are grouped by the subsystem or pathway that their identifiers have in BiGG, VMH, KEGG or MetaCyc, so a group may be only a fragment of its pathway.

reaction | equation | compartment | EC | gene rule | PMID
3  nucleotidase  3  AMP | 3 AMP + H2O ⇌ Adenosine + Phosphate | cytosol | 3.1.3.6 | k141_180_15 | -
3  nucleotidase  3  UMP | 3 UMP + H2O ⇌ Phosphate + Uridine | cytosol | 3.1.3.6 | k141_180_15 | -
3  nucleotidase  3  cMP | 3 CMP + H2O ⇌ Cytidine + Phosphate | cytosol | 3.1.3.6 | k141_180_15 | -
3  nucleotidase  guanosine 3  phosphate | Guanosine 3 phosphate + H2O ⇌ Guanosine + Phosphate | cytosol | 3.1.3.6 | k141_180_15 | -
Deoxycytidine kinase | ATP + Deoxycytidine → ADP + DCMP + H+ | cytosol | 2.7.1.145, 2.7.1.213, 2.7.1.74 | k141_136_174 | -
Phosphoribosylformylglycinamidine synthase | ATP + N2-Formyl-N1-(5-phospho-D-ribosyl)glycinamide + L-Glutamine + H2O → ADP + 2-(Formamido)-N1-(5-phospho-D-ribosyl)acetamidine + L-Glutamate + 2 H+ + Phosphate | cytosol | 6.3.5.3 | k141_292_25 | -

Subsystem: Nucleotides and nucleic acids